# Teichoic acid biosynthesis - Synechococcus sp. KORDI-49
KEGG pathway synr00552
Organism: Synechococcus sp. KORDI-49 (Prokaryotes > Bacteria > Cyanobacteriota > Synechococcus)
Genes are placed on KEGG's reference pathway by orthology. The organism may not use every step.
Class: Metabolism > Glycan biosynthesis and metabolism

Teichoic acids (TAs) are a class of cell surface glycopolymers found in the cell wall of Gram-positive bacteria. They are anionic polymers consisting of glycerol phosphate (GroP) or ribitol phosphate (RboP) repeat units linked by phosphodiester bonds. There are two types of teichoic acids: wall teichoic acid (WTA), which is attached to peptidoglycan by a disaccharide linkage unit, and lipoteichoic acid (LTA), which is attached to the plasma membrane by the Glc-DAG anchor. The repat units of both WTA and LTA may further be modified by glycosyl residues and/or D-alanine esters, generating structural variations.

## Reactions
* di-trans,poly-cis-Undecaprenyl diphosphate => di-trans,poly-cis-Undecaprenyl phosphate. di-trans,poly-cis-Undecaprenyl diphosphate + H2O <=> di-trans,poly-cis-Undecaprenyl phosphate + Orthophosphate (R05627, EC 3.6.1.27). Catalysed by undecaprenyl-diphosphatase: KR49_07230.
* UDP-N-acetyl-D-glucosamine + di-trans,poly-cis-Undecaprenyl phosphate => N-Acetyl-alpha-D-glucosaminyl-diphospho-ditrans,octacis-undecaprenol. UDP-N-acetyl-D-glucosamine + di-trans,poly-cis-Undecaprenyl phosphate <=> N-Acetyl-alpha-D-glucosaminyl-diphospho-ditrans,octacis-undecaprenol + UMP (R12859, EC 2.7.8.33). Catalysed by UDP-GlcNAc:undecaprenyl-phosphate/decaprenyl-phosphate GlcNAc-1-phosphate transferase: KR49_10245.
* N-Acetyl-alpha-D-glucosaminyl-diphospho-ditrans,octacis-undecaprenol + UDP-N-acetyl-D-mannosamine => N-Acetyl-beta-D-mannosaminyl-(1->4)-N-acetyl-alpha-D-glucosaminyl-diphospho-ditrans,octacis-undecaprenol. UDP-N-acetyl-D-mannosamine + N-Acetyl-alpha-D-glucosaminyl-diphospho-ditrans,octacis-undecaprenol <=> N-Acetyl-beta-D-mannosaminyl-(1->4)-N-acetyl-alpha-D-glucosaminyl-diphospho-ditrans,octacis-undecaprenol + UDP (R06129, EC 2.4.1.187). Catalysed by N-acetylglucosaminyldiphosphoundecaprenol N-acetyl-beta-D-mannosaminyltransferase: KR49_10145.

## Other genes on the map
* KR49_03470: hypothetical protein [K01005; EC 2.7.8.-]
* KR49_03650: hypothetical protein [K01005; EC 2.7.8.-]
